Cardiolipin Biosynthesis CL(i-12:0/a-25:0/i-18:0/i-15:0)[rac] (SMP0372041)

Organism: Homo sapiens
Category: Metabolite Pathway / Metabolic

Summary
Cardiolipin (CL) is an important component of the inner mitochondrial membrane where it constitutes about 20% of the total lipid composition. It is essential for the optimal function of numerous enzymes that are involved in mitochondrial energy metabolism (Wikipedia). Cardiolipin biosynthesis occurs mainly in the mitochondria, but there also exists an alternative synthesis route for CDP-diacylglycerol that takes place in the endoplasmic reticulum. This second route may supplement this pathway. All membrane-localized enzymes are coloured dark green in the image. First, dihydroxyacetone phosphate (or glycerone phosphate) from glycolysis is used by the cytosolic enzyme glycerol-3-phosphate dehydrogenase [NAD(+)] to synthesize sn-glycerol 3-phosphate. Second, the mitochondrial outer membrane enzyme glycerol-3-phosphate acyltransferase esterifies an acyl-group to the sn-1 position of sn-glycerol 3-phosphate to form 1-acyl-sn-glycerol 3-phosphate (lysophosphatidic acid or LPA). Third, the enzyme 1-acyl-sn-glycerol-3-phosphate acyltransferase converts LPA into phosphatidic acid (PA or 1,2-diacyl-sn-glycerol 3-phosphate) by esterifying an acyl-group to the sn-2 position of the glycerol backbone. PA is then transferred to the inner mitochondrial membrane to continue cardiolipin synthesis. Fourth, magnesium-dependent phosphatidate cytidylyltransferase catalyzes the conversion of PA into CDP-diacylglycerol. Fifth, CDP-diacylglycerol--glycerol-3-phosphate 3-phosphatidyltransferase synthesizes phosphatidylglycerophosphate (PGP). Sixth, phosphatidylglycerophosphatase and protein-tyrosine phosphatase dephosphorylates PGP to form phosphatidylglycerol (PG). Last, cardiolipin synthase catalyzes the synthesis of cardiolipin by transferring a phosphatidyl group from a second CDP-diacylglycerol to PG. It requires a divalent metal cation cofactor.

Reactions among these elements
1. Dihydroxyacetone phosphate + NADH => Glycerol 3-phosphate + NAD; catalysed by Glycerol-3-phosphate dehydrogenase [NAD(+)], cytoplasmic (GPD1)
2. Isododecanoyl-CoA + Glycerol 3-phosphate => Coenzyme A + LysoPA(i-12:0/0:0); catalysed by Glycerol-3-phosphate acyltransferase (GPAM)
3. LysoPA(i-12:0/0:0) + Anteisopentacosanoyl-CoA => PA(i-12:0/a-25:0) + Coenzyme A; catalysed by 1-Acyl-sn-glycerol-3-phosphate acyltransferase epsilon (AGPAT5)
4. Cytidine triphosphate + PA(i-12:0/a-25:0) => Pyrophosphate + CDP-DG(i-12:0/a-25:0); catalysed by Phosphatidate cytidylyltransferase 2 (CDS2)
5. CDP-DG(i-12:0/a-25:0) + Glycerol 3-phosphate => PGP(i-12:0/a-25:0) + Cytidine monophosphate; catalysed by CDP-diacylglycerol--glycerol-3-phosphate 3-phosphatidyltransferase, mitochondrial (PGS1)

Proteins
Glycerol-3-phosphate dehydrogenase [NAD(+)], cytoplasmic (GPD1, P21695); 1-Acyl-sn-glycerol-3-phosphate acyltransferase epsilon (AGPAT5, Q9NUQ2); Phosphatidate cytidylyltransferase 2 (CDS2, O95674); CDP-diacylglycerol--glycerol-3-phosphate 3-phosphatidyltransferase, mitochondrial (PGS1, Q32NB8); Phosphatidylglycerophosphatase and protein-tyrosine phosphatase 1 (PTPMT1, Q8WUK0); Cardiolipin synthase (CRLS1, Q9UJA2); Glycerol-3-phosphate acyltransferase

Genes in the diagram
GPAM

Metabolites
Anteisopentacosanoyl-CoA; CDP-DG(i-12:0/a-25:0); CDP-DG(i-18:0/i-15:0); Coenzyme A; Cytidine monophosphate; Cytidine triphosphate; Dihydroxyacetone phosphate; Glycerol 3-phosphate; Hydrogen Ion; Isododecanoyl-CoA; LysoPA(i-12:0/0:0); NAD; NADH; PA(i-12:0/a-25:0); PG(16:0/16:0); PGP(i-12:0/a-25:0); Phosphate; Pyrophosphate; Water

References
PMID 16678169, PMID 21173190, PMID 22409430, PMID 16460752, PMID 24549054, PMID 7772607, PMID 14702039, PMID 17974005